Cardiolipin Biosynthesis CL(18:2(9Z,12Z)/18:2(9Z,12Z)/22:6(4Z,7Z,10Z,13Z,16Z,19Z)/16:0) (SMP0071855, PW072871)

Organism: Mus musculus
Category: Metabolic

Summary:
Cardiolipin (CL) is an important component of the inner mitochondrial membrane where it constitutes about 20% of the total lipid composition. It is essential for the optimal function of numerous enzymes that are involved in mitochondrial energy metabolism (Wikipedia). Cardiolipin biosynthesis occurs mainly in the mitochondria, but there also exists an alternative synthesis route for CDP-diacylglycerol that takes place in the endoplasmic reticulum. This second route may supplement this pathway. All membrane-localized enzymes are coloured dark green in the image. First, dihydroxyacetone phosphate (or glycerone phosphate) from glycolysis is used by the cytosolic enzyme glycerol-3-phosphate dehydrogenase [NAD(+)] to synthesize sn-glycerol 3-phosphate. Second, the mitochondrial outer membrane enzyme glycerol-3-phosphate acyltransferase esterifies an acyl-group to the sn-1 position of sn-glycerol 3-phosphate to form 1-acyl-sn-glycerol 3-phosphate (lysophosphatidic acid or LPA). Third, the enzyme 1-acyl-sn-glycerol-3-phosphate acyltransferase converts LPA into phosphatidic acid (PA or 1,2-diacyl-sn-glycerol 3-phosphate) by esterifying an acyl-group to the sn-2 position of the glycerol backbone. PA is then transferred to the inner mitochondrial membrane to continue cardiolipin synthesis. Fourth, magnesium-dependent phosphatidate cytidylyltransferase catalyzes the conversion of PA into CDP-diacylglycerol. Fifth, CDP-diacylglycerol--glycerol-3-phosphate 3-phosphatidyltransferase synthesizes phosphatidylglycerophosphate (PGP). Sixth, phosphatidylglycerophosphatase and protein-tyrosine phosphatase dephosphorylates PGP to form phosphatidylglycerol (PG). Last, cardiolipin synthase catalyzes the synthesis of cardiolipin by transferring a phosphatidyl group from a second CDP-diacylglycerol to PG. It requires a divalent metal cation cofactor.

Proteins:
Glycerol-3-phosphate acyltransferase 1, mitochondrial (Gpam, Q61586); Phosphatidylglycerophosphatase and protein-tyrosine phosphatase 1 (Ptpmt1, Q66GT5); CDP-diacylglycerol--glycerol-3-phosphate 3-phosphatidyltransferase, mitochondrial (Pgs1, Q8BHF7); Phosphatidate cytidylyltransferase 2 (Cds2, Q99L43); 1-acyl-sn-glycerol-3-phosphate acyltransferase epsilon (Agpat5, Q9D1E8); Cardiolipin synthase (CMP-forming) (Crls1, Q80ZM8); Glycerol-3-phosphate dehydrogenase [NAD(+)], cytoplasmic (Gpd1, P13707)

Metabolites:
CDP-DG(18:2(9Z,12Z)/18:2(9Z,12Z)); CDP-DG(22:6(4Z,7Z,10Z,13Z,16Z,19Z)/16:0); CL(18:2(9Z,12Z)/18:2(9Z,12Z)/22:6(4Z,7Z,10Z,13Z,16Z,19Z)/16:0); Coenzyme A; Cytidine monophosphate; Cytidine triphosphate; Dihydroxyacetone phosphate; Glycerol 3-phosphate; Hydrogen Ion; LPA(18:2(9Z,12Z)/0:0); Linoleoyl-CoA; NAD; NADH; PA(18:2(9Z,12Z)/18:2(9Z,12Z)); PG(18:2(9Z,12Z)/18:2(9Z,12Z)); PGP(18:2(9Z,12Z)/18:2(9Z,12Z)); Phosphate; Pyrophosphate; Water

Reactions and transport:
1. NADH + Dihydroxyacetone phosphate + Hydrogen Ion => NAD + Glycerol 3-phosphate; enzyme: Glycerol-3-phosphate dehydrogenase [NAD(+)], cytoplasmic (Gpd1)
2. Linoleoyl-CoA + Glycerol 3-phosphate => Coenzyme A + LPA(18:2(9Z,12Z)/0:0); enzyme: Glycerol-3-phosphate acyltransferase 1, mitochondrial (Gpam)
3. Linoleoyl-CoA + LPA(18:2(9Z,12Z)/0:0) => Coenzyme A + PA(18:2(9Z,12Z)/18:2(9Z,12Z)); enzyme: 1-acyl-sn-glycerol-3-phosphate acyltransferase epsilon (Agpat5)
4. Transport: PA(18:2(9Z,12Z)/18:2(9Z,12Z)) [Mitochondrial Outer Membrane] => PA(18:2(9Z,12Z)/18:2(9Z,12Z)) [Mitochondrial Inner Membrane]
5. Cytidine triphosphate + PA(18:2(9Z,12Z)/18:2(9Z,12Z)) => CDP-DG(18:2(9Z,12Z)/18:2(9Z,12Z)) + Pyrophosphate; enzyme: Phosphatidate cytidylyltransferase 2 (Cds2); EC 2.7.7.41
6. CDP-DG(18:2(9Z,12Z)/18:2(9Z,12Z)) + Glycerol 3-phosphate => Cytidine monophosphate + PGP(18:2(9Z,12Z)/18:2(9Z,12Z)); enzyme: CDP-diacylglycerol--glycerol-3-phosphate 3-phosphatidyltransferase, mitochondrial (Pgs1); EC 2.7.8.5
7. Water + PGP(18:2(9Z,12Z)/18:2(9Z,12Z)) => Phosphate + PG(18:2(9Z,12Z)/18:2(9Z,12Z)); enzyme: Phosphatidylglycerophosphatase and protein-tyrosine phosphatase 1 (Ptpmt1)
8. CDP-DG(22:6(4Z,7Z,10Z,13Z,16Z,19Z)/16:0) + PG(18:2(9Z,12Z)/18:2(9Z,12Z)) => Cytidine monophosphate + CL(18:2(9Z,12Z)/18:2(9Z,12Z)/22:6(4Z,7Z,10Z,13Z,16Z,19Z)/16:0); enzyme: Cardiolipin synthase (CMP-forming) (Crls1)

Linked pathways:
Glycolysis via Dihydroxyacetone phosphate